One subsystem of lane121s003954_shovill (franciscozorrilla/soil_auxo), a genome-scale metabolic model of an organism or community that the file does not name: 7 reactions and 6 genes.
The model file names no subsystems; reactions are grouped by the subsystem or pathway that their identifiers have in BiGG, VMH, KEGG or MetaCyc, so a group may be only a fragment of its pathway.

1. Allantoate amidinohydrolase  reversible, EC 3.5.3.4
   Allantoate + H2O ⇌ (-)-Ureidoglycolate + Urea  (cytosol)

2. Histidinol-phosphatase, EC 3.1.3.15
   H2O + L-Histidinol phosphate → L-Histidinol + Phosphate  (cytosol)
   Genes: contig00002_342

3. Histidinol dehydrogenase, EC 1.1.1.23
   H2O + L-Histidinol + 2 NAD+ → 3 H+ + L-Histidine + 2 NADH  (cytosol)
   Genes: contig00003_188

4. 1-(5-phosphoribosyl)-5-[(5-phosphoribosylamino)methylideneamino)imidazole-4-carboxamide isomerase, EC 5.3.1.16
   1-(5-Phosphoribosyl)-5-[(5-phosphoribosylamino)methylideneamino]imidazole-4-carboxamide ⇌ 5-[(5-phospho-1-deoxyribulos-1-ylamino)methylideneamino]-1-(5-phosphoribosyl)imidazole-4-carboxamide  (cytosol)
   Genes: contig00003_185

5. Phosphoribosylpyrophosphate synthetase, EC 2.7.6.1
   ATP + Alpha-D-Ribose 5-phosphate ⇌ AMP + H+ + 5-Phospho-alpha-D-ribose 1-diphosphate  (cytosol)
   Genes: contig00024_32

6. ATP phosphoribosyltransferase, EC 2.4.2.17
   ATP + 5-Phospho-alpha-D-ribose 1-diphosphate → Diphosphate + 1-(5-Phosphoribosyl)-ATP  (cytosol)
   Genes: contig00003_189

7. Phosphoribosyl-ATP pyrophosphatase, EC 3.6.1.31
   H2O + 1-(5-Phosphoribosyl)-ATP → H+ + Diphosphate + 1-(5-Phosphoribosyl)-AMP  (cytosol)
   Genes: contig00003_183

Subsystem: Histidine metabolism